One subsystem of workspace (SysBioChalmers/LiverCellMetabolismSimulation), a genome-scale metabolic model of Homo sapiens: 3 reactions.

reaction | equation | compartment | EC | gene rule | PMID
pChoSynthase | choline + sn-glycerol-3-phosphate -> H2O + sn-glycerol-3-PC | cytosol | - | - | -
ExportSNglycerol4 | 2 Na+ [cytosol] + sn-glycerol-3-PC [cytosol] -> 2 Na+ [compartment s] + sn-glycerol-3-PC [compartment s] | several | - | - | -
Boundary reactions, compartment s, leaves the system: sn-glycerol-3-PC.

Subsystem: Putative Reactions